A KEGG organism pathway
Organism: Mannheimia haemolytica USMARC_2286 (Prokaryotes > Bacteria > other Gammaproteobacteria > Mannheimia)
Derived from the reference map by orthology, which does not show that the pathway is active here.

Reaction sequence 1:
(1) L-Aspartate => 4-Phospho-L-aspartate. ATP + L-Aspartate <=> ADP + 4-Phospho-L-aspartate (R00480, EC 2.7.2.4). Catalysed by aspartate kinase: N220_06495; bifunctional aspartokinase / homoserine dehydrogenase 1: thrA (N220_10325).
(2) 4-Phospho-L-aspartate => L-Aspartate 4-semialdehyde. L-Aspartate 4-semialdehyde + Orthophosphate + NADP+ <=> 4-Phospho-L-aspartate + NADPH + H+ (R02291, EC 1.2.1.11). Catalysed by aspartate-semialdehyde dehydrogenase: N220_05395.
(3) L-Aspartate 4-semialdehyde => (2S,4S)-4-Hydroxy-2,3,4,5-tetrahydrodipicolinate. L-Aspartate 4-semialdehyde + Pyruvate <=> (2S,4S)-4-Hydroxy-2,3,4,5-tetrahydrodipicolinate + H2O (R10147, EC 4.3.3.7). Catalysed by 4-hydroxy-tetrahydrodipicolinate synthase: N220_04080.
(4) (2S,4S)-4-Hydroxy-2,3,4,5-tetrahydrodipicolinate => 2,3,4,5-Tetrahydrodipicolinate. 2,3,4,5-Tetrahydrodipicolinate + NAD+ + H2O <=> (2S,4S)-4-Hydroxy-2,3,4,5-tetrahydrodipicolinate + NADH + H+ (R04198, EC 1.17.1.8). Catalysed by 4-hydroxy-tetrahydrodipicolinate reductase: N220_06785. Alternatively: 2,3,4,5-Tetrahydrodipicolinate + NADP+ + H2O <=> (2S,4S)-4-Hydroxy-2,3,4,5-tetrahydrodipicolinate + NADPH + H+ (R04199, EC 1.17.1.8). Catalysed by 4-hydroxy-tetrahydrodipicolinate reductase: N220_06785.
(5) 2,3,4,5-Tetrahydrodipicolinate => N-Succinyl-2-L-amino-6-oxoheptanedioate. Succinyl-CoA + 2,3,4,5-Tetrahydrodipicolinate + H2O <=> CoA + N-Succinyl-2-L-amino-6-oxoheptanedioate (R04365, EC 2.3.1.117). Catalysed by 2,3,4,5-tetrahydropyridine-2,6-dicarboxylate N-succinyltransferase: dapD (N220_01295).
(6) N-Succinyl-2-L-amino-6-oxoheptanedioate <=> N-Succinyl-LL-2,6-diaminoheptanedioate. N-Succinyl-LL-2,6-diaminoheptanedioate + 2-Oxoglutarate <=> N-Succinyl-2-L-amino-6-oxoheptanedioate + L-Glutamate (R04475, EC 2.6.1.17). Catalysed by acetylornithine/N-succinyldiaminopimelate aminotransferase: N220_10090.
(7) N-Succinyl-LL-2,6-diaminoheptanedioate => LL-2,6-Diaminoheptanedioate. N-Succinyl-LL-2,6-diaminoheptanedioate + H2O <=> Succinate + LL-2,6-Diaminoheptanedioate (R02734, EC 3.5.1.18). Catalysed by succinyl-diaminopimelate desuccinylase: N220_12535.
(8) LL-2,6-Diaminoheptanedioate <=> meso-2,6-Diaminoheptanedioate (R02735, EC 5.1.1.7). Catalysed by diaminopimelate epimerase: dapF (N220_00640).
(9) meso-2,6-Diaminoheptanedioate => L-Lysine. meso-2,6-Diaminoheptanedioate <=> L-Lysine + CO2 (R00451, EC 4.1.1.20). Catalysed by diaminopimelate decarboxylase: N220_13475.

Further reactions:
meso-2,6-Diaminoheptanedioate => UDP-N-acetylmuramoyl-L-alanyl-gamma-D-glutamyl-meso-2,6-diaminopimelate. ATP + UDP-N-acetylmuramoyl-L-alanyl-D-glutamate + meso-2,6-Diaminoheptanedioate <=> ADP + Orthophosphate + UDP-N-acetylmuramoyl-L-alanyl-gamma-D-glutamyl-meso-2,6-diaminopimelate (R02788, EC 6.3.2.13). Catalysed by UDP-N-acetylmuramoyl-L-alanyl-D-glutamate--2,6-diaminopimelate ligase: N220_11650.
UDP-N-acetylmuramoyl-L-alanyl-gamma-D-glutamyl-meso-2,6-diaminopimelate => UDP-N-acetylmuramoyl-L-alanyl-D-glutamyl-6-carboxy-L-lysyl-D-alanyl-D-alanine. ATP + UDP-N-acetylmuramoyl-L-alanyl-gamma-D-glutamyl-meso-2,6-diaminopimelate + D-Alanyl-D-alanine <=> ADP + Orthophosphate + UDP-N-acetylmuramoyl-L-alanyl-D-glutamyl-6-carboxy-L-lysyl-D-alanyl-D-alanine (R04617, EC 6.3.2.10). Catalysed by UDP-N-acetylmuramoyl-tripeptide--D-alanyl-D-alanine ligase: murF (N220_11655).
L-Homoserine <=> L-Aspartate 4-semialdehyde. L-Homoserine + NAD+ <=> L-Aspartate 4-semialdehyde + NADH + H+ (R01773, EC 1.1.1.3). Catalysed by bifunctional aspartokinase / homoserine dehydrogenase 1: thrA.
L-Homoserine <=> L-Aspartate 4-semialdehyde. L-Homoserine + NADP+ <=> L-Aspartate 4-semialdehyde + NADPH + H+ (R01775, EC 1.1.1.3). Catalysed by bifunctional aspartokinase / homoserine dehydrogenase 1: thrA.

This pathway is Lysine biosynthesis - Mannheimia haemolytica USMARC_2286.
KEGG pathway mhal00300
Class: Metabolism > Amino acid metabolism

Modules complete in this genome:
Lysine biosynthesis, succinyl-DAP pathway, aspartate => lysine (M00016)
